Physcomitrella_patens_SEED_model (dengxiao01/model_contorl): Phenylpropanoid biosynthesis
Organism: Physcomitrium patens
32 reactions and 15 genes.
The model file names no subsystems; reactions are grouped by the subsystem or pathway that their identifiers have in BiGG, VMH, KEGG or MetaCyc, so a group may be only a fragment of its pathway.

1. 4 Hydroxycinnamyl aldehyde NADP plus oxidoreductase CoA hydroxycinnamoylating, EC 1.2.1.44
   NADPH + H+ + 4-Coumaroyl-CoA <-> NADP + CoA + p-Coumaraldehyde  (cytosol_0)
   Genes: Phpat.007G067900.1

2. 4-Coumaryl alcohol:NADP+ oxidoreductase, EC 1.1.1.195
   NADPH + H+ + p-Coumaraldehyde <-> NADP + p-Coumaryl alcohol  (cytosol_0)
   Genes: Phpat.014G015200.1 or Phpat.002G046600.1 or Phpat.001G158200.1

3. Caffeate CoA ligase AMP forming, EC 6.2.1.12
   ATP + CoA + Caffeate -> PPi + AMP + H+ + Caffeoyl-CoA  (cytosol_0)
   Genes: Phpat.021G054800.1 or Phpat.018G019800.1 or Phpat.022G056000.1 or Phpat.019G044600.1

4. Caffeoyl CoA quinate O 3 4 dihydroxycinnamoyltransferase, EC 2.3.1.133, 2.3.1.99, 3.1.2.-
   Quinate + Caffeoyl-CoA -> CoA + Chlorogenate  (cytosol_0)
   Genes: Phpat.016G047000.1 or Phpat.002G119200.1 or Phpat.021G028000.1

5. RXN-2621, EC 3.1.2.-
   Caffeoyl-CoA + Shikimate -> CoA + (3R,4R,5R)-5-{[(2E)-3-(3,4-dihydroxyphenyl)prop-2-enoyl]oxy}-3,4-dihydroxycyclohex-1-ene-1-carboxylate  (cytosol_0)
   Genes: Phpat.016G047000.1 or Phpat.002G119200.1 or Phpat.021G028000.1

6. trans-Cinnamate:CoA ligase (AMP-forming), EC 6.2.1.-, 6.2.1.12
   ATP + CoA + (E)-Cinnamate -> PPi + AMP + H+ + Cinnamoyl-CoA  (cytosol_0)
   Genes: unknown gene

7. 4-Coumaroyl-CoA:shikimate O-(hydroxycinnamoyl)transferase, EC 2.3.1.133
   4-Coumaroyl-CoA + Shikimate -> CoA + 4-Coumaroylshikimate  (cytosol_0)
   Genes: Phpat.016G047000.1 or Phpat.002G119200.1 or Phpat.021G028000.1

8. RXN-2581, EC 1.14.13.36
   NADPH + O2 + H+ + 4-Coumaroylshikimate -> H2O + NADP + (3R,4R,5R)-5-{[(2E)-3-(3,4-dihydroxyphenyl)prop-2-enoyl]oxy}-3,4-dihydroxycyclohex-1-ene-1-carboxylate  (cytosol_0)
   Genes: Phpat.022G067700.1

9. coniferyl alcohol:NADP+ oxidoreductase, EC 1.1.1.194, 1.1.1.195
   NADP + Coniferol <-> NADPH + H+ + Ferulaldehyde  (cell_Wall_0)
   Genes: Phpat.014G015200.1 or Phpat.002G046600.1 or Phpat.001G158200.1

10. S Adenosyl L methionine 3 4 dihydroxy trans cinnamate 3 O methyltransferase, EC 2.1.1.68
   S-Adenosyl-L-methionine + Caffeate <-> S-Adenosyl-homocysteine + H+ + Ferulate  (cytosol_0)
   Genes: unknown gene

11. S Adenosyl L methionine 3 4 dihydroxy trans cinnamate 3 O methyltransferase, EC 2.1.1.68
   S-Adenosyl-L-methionine + 5-Hydroxyferulate <-> S-Adenosyl-homocysteine + H+ + Sinapate  (cytosol_0)
   Genes: unknown gene

12. S adenosyl L methionine 3 4 dihydroxy trans cinnamate 3 O methyltransferase, EC 2.1.1.68
   S-Adenosyl-L-methionine + 5-Hydroxyconiferaldehyde <-> S-Adenosyl-homocysteine + H+ + Sinapaldehyde  (cytosol_0)
   Genes: unknown gene

13. Sinapyl alcohol:NADP+ oxidoreductase, EC 1.1.1.195
   NADPH + H+ + Sinapaldehyde <-> NADP + Sinapyl alcohol  (cytosol_0)
   Genes: Phpat.014G015200.1 or Phpat.002G046600.1 or Phpat.001G158200.1

14. UDPglucose:coniferyl-alcohol 4'-beta-D-glucosyltransferase, EC 2.4.1.111
   UDP-glucose + Sinapyl alcohol <-> UDP + Syringin  (cytosol_0)
   Genes: unknown gene

15. sinapoyl aldehyde:NADP oxidoreductase, EC 1.2.1.68
   H2O + NADP + Sinapaldehyde <-> NADPH + 2 H+ + Sinapate  (cytosol_0)
   Genes: Phpat.1Z009100.1 or Phpat.1Z030900.1 or Phpat.1Z009300.1

16. Ferulate:CoA ligase (AMP-forming), EC 6.2.1.12, 6.2.1.34
   ATP + CoA + Ferulate -> PPi + AMP + H+ + Feruloyl-CoA  (cytosol_0)
   Genes: Phpat.021G054800.1 or Phpat.018G019800.1 or Phpat.022G056000.1 or Phpat.019G044600.1

17. Coniferyl aldehyde NADP plus oxidoreductase CoA feruloylating, EC 1.2.1.44
   NADP + CoA + Ferulaldehyde <-> NADPH + H+ + Feruloyl-CoA  (cytosol_0)
   Genes: Phpat.007G067900.1

18. rxn02554, EC 1.14.13.-
   NADPH + O2 + H+ + Ferulate -> H2O + NADP + 5-Hydroxyferulate  (cytosol_0)
   Genes: unknown gene

19. Coniferyl aldehyde:NAD oxidoreductase, EC 1.2.1.68
   H2O + NAD + Ferulaldehyde <-> NADH + 2 H+ + Ferulate  (cytosol_0)
   Genes: Phpat.1Z009100.1 or Phpat.1Z030900.1 or Phpat.1Z009300.1

20. Coniferyl aldehyde:NADP oxidoreductase, EC 1.2.1.68
   H2O + NADP + Ferulaldehyde <-> NADPH + 2 H+ + Ferulate  (cytosol_0)
   Genes: Phpat.1Z009100.1 or Phpat.1Z030900.1 or Phpat.1Z009300.1

21. rxn02554, EC 1.14.13.-
   NADPH + O2 + H+ + Ferulate -> H2O + NADP + 5-Hydroxyferulate  (endoplasmic_Reticulum_0)
   Genes: unknown gene

22. Sinapyl alcohol:NADP+ oxidoreductase, EC 1.1.1.195
   NADPH + H+ + Sinapaldehyde <-> NADP + Sinapyl alcohol  (cell_Wall_0)
   Genes: Phpat.014G015200.1 or Phpat.002G046600.1 or Phpat.001G158200.1

23. 4-Coumaryl alcohol:NADP+ oxidoreductase, EC 1.1.1.195
   NADPH + H+ + p-Coumaraldehyde <-> NADP + p-Coumaryl alcohol  (cell_Wall_0)
   Genes: Phpat.014G015200.1 or Phpat.002G046600.1 or Phpat.001G158200.1

24. trans 5 O 4 coumaroyl D quinate NADPH oxygen oxidoreductase 3 hydorxylating r0, EC 1.14.13.36
   NADPH + O2 + H+ + p-Coumaroyl quinic acid -> H2O + NADP + Chlorogenate  (endoplasmic_Reticulum_0)
   Genes: Phpat.022G067700.1

25. rxn04426, EC 1.14.13.-
   NADPH + O2 + H+ + Ferulaldehyde -> H2O + NADP + 5-Hydroxyconiferaldehyde  (endoplasmic_Reticulum_0)
   Genes: unknown gene

26. p-coumaroyl-CoA:quinate hydroxycinnamoyltransferase, EC 2.3.1.133
   4-Coumaroyl-CoA + Quinate -> CoA + p-Coumaroyl quinic acid  (cytosol_0)
   Genes: Phpat.016G047000.1 or Phpat.002G119200.1 or Phpat.021G028000.1

27. trans 5 O 4 coumaroyl D quinate NADPH oxygen oxidoreductase 3 hydorxylating, EC 1.14.13.36
   NADPH + O2 + H+ + p-Coumaroyl quinic acid -> H2O + NADP + Chlorogenate  (cytosol_0)
   Genes: Phpat.022G067700.1

28. RXN-2581, EC 1.14.13.36
   NADPH + O2 + H+ + 4-Coumaroylshikimate -> H2O + NADP + (3R,4R,5R)-5-{[(2E)-3-(3,4-dihydroxyphenyl)prop-2-enoyl]oxy}-3,4-dihydroxycyclohex-1-ene-1-carboxylate  (endoplasmic_Reticulum_0)
   Genes: Phpat.022G067700.1

29. coniferyl alcohol:NADP+ oxidoreductase, EC 1.1.1.194, 1.1.1.195
   NADP + Coniferol <-> NADPH + H+ + Ferulaldehyde  (cytosol_0)
   Genes: Phpat.014G015200.1 or Phpat.002G046600.1 or Phpat.001G158200.1

30. rxn04426, EC 1.14.13.-
   NADPH + O2 + H+ + Ferulaldehyde -> H2O + NADP + 5-Hydroxyconiferaldehyde  (cytosol_0)
   Genes: unknown gene

31. UDPglucose:coniferyl-alcohol 4'-beta-D-glucosyltransferase, EC 2.4.1.111
   UDP-glucose + Coniferol <-> UDP + Coniferin  (cytosol_0)
   Genes: unknown gene

32. Coniferin beta D glucosidase, EC 3.2.1.126
   H2O + Coniferin -> beta-D-Glucose + Coniferol  (cytosol_0)
   Genes: unknown gene